Path2Models BMID000000141240: Citrate cycle (TCA cycle)
Organism: Moorella thermoacetica (strain ATCC 39073)
25 reactions and 47 genes.
The model assigns no subsystems; reactions are grouped by the KEGG pathway of their KEGG reaction, so a group may be only a fragment of its pathway. Arrows are two-way because the pipeline did not curate directions.

1. (S)-malate hydro-lyase (fumarate-forming), EC 4.2.1.2
   H2O + fumarate(2-) <=> (S)-malate  (intracellular)
   Genes: Moth_2282 or Moth_2283 or MetaCyc_GH0A_1326_MONOMER or MetaCyc_GH0A_2364_MONOMER

2. (S)-malate:NAD+ oxidoreductase, EC 1.1.1.299, 1.1.1.37, 1.1.1.38
   H(+) + NADH(2-) + oxaloacetate <=> NAD(+) + (S)-malate  (intracellular)
   Genes: MetaCyc_GH0A_1894_MONOMER

3. enzyme N6-(dihydrolipoyl)lysine:NAD+ oxidoreductase, EC 1.8.1.4
   H(+) + NADH(2-) + Enzyme N6-(lipoyl)lysine <=> dihydrolipoylprotein + NAD(+)  (intracellular)
   Genes: Moth_1763 or Moth_0033 or Moth_0034 or Moth_1984 or Moth_1985 or Moth_1986 or Moth_0376 or Moth_0377 or Moth_0378 or Moth_0379 or Moth_1591 or Moth_1592 or Moth_1593 or Moth_1921 or Moth_1922 or Moth_1923 or Moth_1924

4. succinyl-CoA:enzyme N6-(dihydrolipoyl)lysine S-succinyltransferase, EC 2.3.1.61
   dihydrolipoylprotein + succinyl-CoA(5-) <=> CoA + [Dihydrolipoyllysine-residue succinyltransferase] S-succinyldihydrolipoyllysine  (intracellular)
   Genes: Moth_0033 or Moth_0034 or Moth_1763 or Moth_1984 or Moth_1985 or Moth_1986

5. R03316, EC 1.2.4.2
   [Dihydrolipoyllysine-residue succinyltransferase] S-succinyldihydrolipoyllysine + Thiamine diphosphate <=> 3-Carboxy-1-hydroxypropyl-ThPP + Enzyme N6-(lipoyl)lysine  (intracellular)
   Genes: Moth_0033 or Moth_0034 or Moth_1763 or Moth_1984 or Moth_1985 or Moth_1986

6. R00621, EC 1.2.4.2
   2 H(+) + 2-oxoglutarate + Thiamine diphosphate <=> CO(2) + 3-Carboxy-1-hydroxypropyl-ThPP  (intracellular)
   Genes: Moth_0033 or Moth_0034 or Moth_1763 or Moth_1984 or Moth_1985 or Moth_1986

7. ATP:oxaloacetate carboxy-lyase (transphosphorylating;phosphoenolpyruvate-forming), EC 4.1.1.49
   CO(2) + ADP + phosphoenolpyruvate <=> ATP + oxaloacetate  (intracellular)
   Genes: Moth_0633 or Moth_1893 or MetaCyc_GH0A_669_MONOMER or MetaCyc_GH0A_1964_MONOMER

8. acetyl-CoA:oxaloacetate C-acetyltransferase (thioester-hydrolysing), EC 2.3.3.1, 2.3.3.3, 4.1.3.7
   H2O + acetyl-CoA(4-) + oxaloacetate <=> H(+) + CoA + citrate  (intracellular)
   Genes: Moth_1122 or Moth_0400 or MetaCyc_GH0A_1163_MONOMER

9. citrate hydro-lyase (cis-aconitate-forming), EC 4.2.1.3, 4.2.1.4
   H2O + cis-aconitate(3-) <=> citrate  (intracellular)
   Genes: Moth_1882 or MetaCyc_GH0A_1953_MONOMER

10. acetyl-CoA:oxaloacetate C-acetyltransferase [(pro-S)-carboxymethyl-forming, ADP-phosphorylating], EC 2.3.3.8, 4.1.3.6
   CoA + citrate + ATP <=> acetyl-CoA(4-) + oxaloacetate + ADP + phosphate  (intracellular)
   Genes: Moth_1122 or Moth_0400

11. pyruvate:ferredoxin 2-oxidoreductase (CoA-acetylating), EC 1.2.7.-, 1.2.7.1
   H(+) + CO(2) + reduced ferredoxin + acetyl-CoA(4-) <=> CoA + oxidized ferredoxin + pyruvate  (intracellular)
   Genes: Moth_0376 or Moth_0377 or Moth_0378 or Moth_0379 or Moth_1591 or Moth_1592 or Moth_1593 or Moth_1921 or Moth_1922 or Moth_1923 or Moth_1924 or Moth_0064 or Moth_1763 or MetaCyc_GH0A_396_MONOMER or MetaCyc_GH0A_398_MONOMER or MetaCyc_GH0A_1649_MONOMER or MetaCyc_GH0A_1992_MONOMER or MetaCyc_GH0A_1993_MONOMER or MetaCyc_GH0A_1995_MONOMER

12. 2-oxoglutarate:ferredoxin oxidoreductase (decarboxylating), EC 1.2.7.3
   2 H(+) + CO(2) + 2 reduced ferredoxin + succinyl-CoA(5-) <=> CoA + 2 oxidized ferredoxin + 2-oxoglutarate  (intracellular)
   Genes: Moth_0033 or Moth_0034 or Moth_1984 or Moth_1985 or Moth_1986 or Moth_1763

13. Isocitrate:NAD+ oxidoreductase (decarboxylating), EC 1.1.1.286, 1.1.1.41
   NAD(+) + isocitrate(3-) <=> NADH(2-) + CO(2) + 2-oxoglutarate  (intracellular)
   Genes: Moth_0993

14. oxalosuccinate carboxy-lyase (2-oxoglutarate-forming), EC 1.1.1.41, 1.1.1.42, 4.1.1.-
   H(+) + oxalatosuccinate(3-) <=> CO(2) + 2-oxoglutarate  (intracellular)
   Genes: Moth_0993 or MetaCyc_GH0A_1032_MONOMER

15. pyruvate:thiamin diphosphate acetaldehydetransferase (decarboxylating), EC 1.2.4.1, 2.2.1.6, 4.1.1.1
   H(+) + H(+) + pyruvate + Thiamine diphosphate <=> CO(2) + 2-Hydroxyethyl-ThPP  (intracellular)
   Genes: Moth_2256 or Moth_2257 or Moth_2258 or Moth_1763 or Moth_0376 or Moth_0377 or Moth_0378 or Moth_0379 or Moth_1591 or Moth_1592 or Moth_1593 or Moth_1921 or Moth_1922 or Moth_1923 or Moth_1924

16. R03270, EC 1.2.4.1
   H(+) + [Dihydrolipoyllysine-residue acetyltransferase] S-acetyldihydrolipoyllysine + Thiamine diphosphate <=> 2-Hydroxyethyl-ThPP + Enzyme N6-(lipoyl)lysine  (intracellular)
   Genes: Moth_1763 or Moth_0376 or Moth_0377 or Moth_0378 or Moth_0379 or Moth_1591 or Moth_1592 or Moth_1593 or Moth_1921 or Moth_1922 or Moth_1923 or Moth_1924

17. GTP:oxaloacetate carboxy-lyase (adding GTP;phosphoenolpyruvate-forming), EC 4.1.1.32
   H(+) + oxaloacetate + GTP <=> CO(2) + GDP(2-) + phosphoenolpyruvate  (intracellular)
   Genes: Moth_0633 or Moth_1893

18. ITP:oxaloacetate carboxy-lyase (adding ITP; phosphoenolpyruvate-forming), EC 4.1.1.32, 4.1.1.49
   H(+) + CO(2) + phosphoenolpyruvate + IDP <=> ITP(3-) + oxaloacetate  (intracellular)
   Genes: Moth_0633 or Moth_1893

19. Succinate:CoA ligase (IDP-forming), EC 6.2.1.4
   H(+) + phosphate + IDP + succinyl-CoA(5-) <=> CoA + succinate(2-) + ITP(3-)  (intracellular)
   Genes: Moth_0397 or Moth_0399

20. Succinate:CoA ligase (ADP-forming), EC 6.2.1.4, 6.2.1.5
   ADP + phosphate + succinyl-CoA(5-) <=> CoA + succinate(2-) + ATP  (intracellular)
   Genes: Moth_0397 or Moth_0399

21. Succinate:CoA ligase (GDP-forming), EC 6.2.1.4
   H(+) + CoA + succinate(2-) + GTP <=> GDP(2-) + phosphate + succinyl-CoA(5-)  (intracellular)
   Genes: Moth_0397 or Moth_0399

22. Pyruvate:carbon-dioxide ligase (ADP-forming), EC 6.4.1.1
   pyruvate + ATP + bicarbonate <=> H(+) + oxaloacetate + ADP + phosphate  (intracellular)
   Genes: Moth_1525 or MetaCyc_GH0A_1582_MONOMER

23. acetyl-CoA:enzyme N6-(dihydrolipoyl)lysine S-acetyltransferase, EC 2.3.1.12
   dihydrolipoylprotein + acetyl-CoA(4-) <=> CoA + [Dihydrolipoyllysine-residue acetyltransferase] S-acetyldihydrolipoyllysine  (intracellular)
   Genes: Moth_1763 or Moth_0376 or Moth_0377 or Moth_0378 or Moth_0379 or Moth_1591 or Moth_1592 or Moth_1593 or Moth_1921 or Moth_1922 or Moth_1923 or Moth_1924

24. isocitrate hydro-lyase (cis-aconitate-forming), EC 4.2.1.3
   H2O + cis-aconitate(3-) <=> isocitrate(3-)  (intracellular)
   Genes: Moth_1882

25. Isocitrate:NADP+ oxidoreductase, EC 1.1.1.42
   H(+) + oxalatosuccinate(3-) + NADPH <=> NADP(+) + isocitrate(3-)  (intracellular)
   Genes: Moth_0993

Genes: Moth_1763, Moth_0033, Moth_0034, Moth_1984, Moth_1985, Moth_1986, Moth_0376, Moth_0377, Moth_0378, Moth_0379, Moth_1591, Moth_1592, Moth_1593, Moth_1921, Moth_1922, Moth_1923, Moth_1924, Moth_0633, Moth_1893, MetaCyc_GH0A_669_MONOMER, MetaCyc_GH0A_1964_MONOMER, Moth_0064, MetaCyc_GH0A_396_MONOMER, MetaCyc_GH0A_398_MONOMER, MetaCyc_GH0A_1649_MONOMER, MetaCyc_GH0A_1992_MONOMER, MetaCyc_GH0A_1993_MONOMER, MetaCyc_GH0A_1995_MONOMER, Moth_0397, Moth_0399, Moth_0993, Moth_2282, Moth_2283, MetaCyc_GH0A_1326_MONOMER, MetaCyc_GH0A_2364_MONOMER, Moth_1882, MetaCyc_GH0A_1953_MONOMER, Moth_1122, Moth_0400, MetaCyc_GH0A_1163_MONOMER, Moth_2256, Moth_2257, Moth_2258, Moth_1525, MetaCyc_GH0A_1582_MONOMER, MetaCyc_GH0A_1032_MONOMER, MetaCyc_GH0A_1894_MONOMER